LPlantarum (Anna-cell/mimeco): adenosine nucleotides degradation II
Organism: an organism or community that the file does not name
15 reactions and 1 gene.

reaction | equation | compartment | EC | gene rule | PMID
Adenosine 5'-monophosphate phosphohydrolase | H2O + AMP → Phosphate + Adenosine | cytosol | 3.1.3.5 | WP_022638412.1 | -
Cytidine-5'-monophosphate phosphohydrolase | H2O + CMP → Phosphate + Cytidine | cytosol | 3.1.3.5 | WP_022638412.1 | -
Uridine 5'-monophosphate phosphohydrolase | H2O + UMP → Phosphate + Uridine | cytosol | 3.1.3.5 | WP_022638412.1 | -
Inosine 5'-monophosphate phosphohydrolase | H2O + IMP → Phosphate + Inosine | cytosol | 3.1.3.5 | WP_022638412.1 | -
Guanosine 5'-monophosphate phosphohydrolase | H2O + GMP → Phosphate + Guanosine | cytosol | 3.1.3.5 | WP_022638412.1 | -
Thymidylate 5'-phosphohydrolase | H2O + dTMP → Phosphate + Thymidine | cytosol | 3.1.3.5 | WP_022638412.1 | -
2'-Deoxycytidine 5'-monophosphate phosphohydrolase | H2O + dCMP → Phosphate + Deoxycytidine | cytosol | 3.1.3.5 | WP_022638412.1 | -
2'-Deoxyguanosine 5'-monophosphate phosphohydrolase | H2O + dGMP → Phosphate + Deoxyguanosine | cytosol | 3.1.3.5 | WP_022638412.1 | -
2'-Deoxyadenosine 5'-monophosphate phosphohydrolase | H2O + dAMP → Phosphate + Deoxyadenosine | cytosol | 3.1.3.5 | WP_022638412.1 | -
2'-Deoxyuridine 5'-monophosphate phosphohydrolase | H2O + dUMP → Phosphate + Deoxyuridine | cytosol | 3.1.3.5 | WP_022638412.1 | -
Nicotinamide ribonucleotide phosphohydrolase | H2O + Nicotinamide ribonucleotide → Phosphate + N-Ribosylnicotinamide | cytosol | 3.1.3.5 | WP_022638412.1 | -
Xanthosine 5'-phosphate phosphohydrolase | H2O + XMP → Phosphate + Xanthosine | cytosol | 3.1.3.5 | WP_022638412.1 | -
Nicotinate D-ribonucleotide phosphohydrolase | H2O + Nicotinate ribonucleotide → Phosphate + Nicotinate D-ribonucleoside | cytosol | 3.1.3.5 | WP_022638412.1 | -
5'-ribonucleotide phosphohydrolase | H2O + 5'-Ribonucleotide → Phosphate + H+ + Ribonucleoside | cytosol | 3.1.3.5 | WP_022638412.1 | -
5'-nucleotidase (dIMP) | H2O + dIMP → Phosphate + Deoxyinosine | cytosol | 3.1.3.5 | WP_022638412.1 | -